Parageobacillus_toebii_MAG_03_testmultiplegenomes (TheMEMOLab/SalmonMicrobialGenomeAtlas_SMGA): Pentose phosphate pathway
Organism: Parageobacillus toebii
17 reactions and 13 genes.

1. Deoxyribokinase (DRBK), EC 2.7.1.15
   ATP + 2-deoxy-D-ribose -> 2-deoxy-D-ribose 5-phosphate(2-) + ADP + H+  (cytosol)
   Genes: Parageobacillus_toebii_MAG_03__testmultiplegenomes.RAST.CDS.1191

2. 2-Deoxy-D-ribose-5-phosphate acetaldehyde-lyase (DRPAr)
   2-deoxy-D-ribose 5-phosphate(2-) <-> Acetaldehyde + Glyceraldehyde 3-phosphate  (cytosol)
   Genes: Parageobacillus_toebii_MAG_03__testmultiplegenomes.RAST.CDS.3082

3. Transaldolase (TALA), EC 2.2.1.2
   Glyceraldehyde 3-phosphate + Sedoheptulose 7-phosphate <-> D-Erythrose 4-phosphate + D-Fructose 6-phosphate  (cytosol)
   Genes: Parageobacillus_toebii_MAG_03__testmultiplegenomes.RAST.CDS.1638

4. Sedoheptulose 1,7-bisphosphate D-glyceraldehyde-3-phosphate-lyase (FBA3), EC 4.1.2, 4.1.2.13
   Sedoheptulose 1,7-bisphosphate <-> Dihydroxyacetone phosphate + D-Erythrose 4-phosphate  (cytosol)
   Genes: Parageobacillus_toebii_MAG_03__testmultiplegenomes.RAST.CDS.1639

5. Transketolase (TKT2), EC 2.2.1.1
   D-Erythrose 4-phosphate + D-xylulose 5-phosphate(2-) <-> D-Fructose 6-phosphate + Glyceraldehyde 3-phosphate  (cytosol)
   Genes: Parageobacillus_toebii_MAG_03__testmultiplegenomes.RAST.CDS.1577

6. Transketolase (TKT1), EC 2.2.1.1
   alpha-D-Ribose 5-phosphate + D-xylulose 5-phosphate(2-) <-> Glyceraldehyde 3-phosphate + Sedoheptulose 7-phosphate  (cytosol)
   Genes: Parageobacillus_toebii_MAG_03__testmultiplegenomes.RAST.CDS.1577

7. ATPSedoheptulose 7-phosphate 1-phosphotransferase (PFK_3), EC 2.7.1, 2.7.1.11
   ATP + Sedoheptulose 7-phosphate -> ADP + H+ + Sedoheptulose 1,7-bisphosphate  (cytosol)
   Genes: Parageobacillus_toebii_MAG_03__testmultiplegenomes.RAST.CDS.1495

8. 2-Deoxy-D-Ribose 1-Phosphate 1, 5-Phosphomutase Ec:5.4.2.7 (r0570)
   2-Deoxy-D-ribose 1-phosphate <-> 2-deoxy-D-ribose 5-phosphate(2-)  (cytosol)
   Genes: Parageobacillus_toebii_MAG_03__testmultiplegenomes.RAST.CDS.1037

9. Glucose 6-Phosphate Dehydrogenase (G6PDH2r), EC 1.1.1.363, 1.1.1.49
   D-Glucose 6-phosphate + NADP+ <-> 6-phospho-D-glucono-1,5-lactone + H+ + NADPH  (cytosol)
   Genes: Parageobacillus_toebii_MAG_03__testmultiplegenomes.RAST.CDS.342

10. gluconokinase (GNK), EC 2.7.1.12
   ATP + D-gluconate -> 6-Phospho-D-gluconate + ADP + H+  (cytosol)
   Genes: Parageobacillus_toebii_MAG_03__testmultiplegenomes.RAST.CDS.859

11. Phosphogluconate Dehydrogenase (GND), EC 1.1.1.351, 1.1.1.44
   6-Phospho-D-gluconate + NADP+ -> CO2 + NADPH + D-ribulose 5-phosphate(2-)  (cytosol)
   Genes: Parageobacillus_toebii_MAG_03__testmultiplegenomes.RAST.CDS.344 or Parageobacillus_toebii_MAG_03__testmultiplegenomes.RAST.CDS.344

12. Ribulose 5-Phosphate 3-Epimerase (RPE), EC 5.1.3.1
   D-ribulose 5-phosphate(2-) <-> D-xylulose 5-phosphate(2-)  (cytosol)
   Genes: Parageobacillus_toebii_MAG_03__testmultiplegenomes.RAST.CDS.2940

13. Ribose-5-Phosphate Isomerase (RPI), EC 5.3.1.6
   alpha-D-Ribose 5-phosphate <-> D-ribulose 5-phosphate(2-)  (cytosol)
   Genes: Parageobacillus_toebii_MAG_03__testmultiplegenomes.RAST.CDS.1065

14. phosphogluconate dehydrogenase, NAD-dependent (GND2)
   6-Phospho-D-gluconate + NAD+ -> CO2 + NADH + D-ribulose 5-phosphate(2-)  (cytosol)
   Genes: Parageobacillus_toebii_MAG_03__testmultiplegenomes.RAST.CDS.344

15. Phosphopentomutase (PPM), EC 5.4.2, 5.4.2.2, 5.4.2.7
   alpha-D-Ribose 1-phosphate <-> alpha-D-Ribose 5-phosphate  (cytosol)
   Genes: Parageobacillus_toebii_MAG_03__testmultiplegenomes.RAST.CDS.1037

16. Phosphoribosylpyrophosphate Synthetase (PRPPS), EC 2.7.6.1
   ATP + alpha-D-Ribose 5-phosphate <-> AMP + H+ + 5-Phospho-alpha-D-ribose 1-diphosphate  (cytosol)
   Genes: Parageobacillus_toebii_MAG_03__testmultiplegenomes.RAST.CDS.2881

17. Ribokinase (RBK), EC 2.7.1.15
   ATP + D-ribose -> ADP + H+ + alpha-D-Ribose 5-phosphate  (cytosol)
   Genes: Parageobacillus_toebii_MAG_03__testmultiplegenomes.RAST.CDS.1191